One subsystem of Gut microbiome atlas model msp_0003, a genome-scale metabolic model of Bacteroides cellulosilyticus (metagenomic species pangenome msp_0003): 20 reactions.
The model file names no subsystems; reactions are grouped by the subsystem or pathway that their identifiers have in BiGG, VMH, KEGG or MetaCyc, so a group may be only a fragment of its pathway.

1. 1,2-Dihydronaphthalene-1,2-diol dehydrogenase, EC 1.3.1.20
   NADP + 1,2-Dihydronaphthalene-1,2-diol → NADPH + H+ + 1,2-Naphthalenediol  (cytosol)

2. 2,2-Dichloroacetaldehyde:glutathione R-transferase, EC 2.5.1.18
   S-(2,2-Dichloro-1-hydroxy)ethyl glutathione → GSH + 2,2-Dichloroacetaldehyde  (cytosol)

3. RX:glutathione R-transferase, EC 2.5.1.18
   GSH + (1R,2S)-Naphthalene epoxide → (1R)-Hydroxy-(2R)-glutathionyl-1,2-dihydronaphthalene  (cytosol)

4. RX:glutathione R-transferase, EC 2.5.1.18
   GSH + (1S,2R)-Naphthalene epoxide → (1R)-Glutathionyl-(2R)-hydroxy-1,2-dihydronaphthalene  (cytosol)

5. RX:glutathione R-transferase, EC 2.5.1.18
   GSH + (1S,2R)-Naphthalene epoxide → (1S)-Hydroxy-(2S)-glutathionyl-1,2-dihydronaphthalene  (cytosol)

6. 1-Nitronaphthalene-7,8-oxide:glutathione R-transferase, EC 2.5.1.18
   GSH + 1-Nitronaphthalene-7,8-oxide → 1-Nitro-7-hydroxy-8-glutathionyl-7,8-dihydronaphthalene  (cytosol)

7. 1-Nitronaphthalene-7,8-oxide:glutathione R-transferase, EC 2.5.1.18
   GSH + 1-Nitronaphthalene-7,8-oxide → 1-Nitro-7-glutathionyl-8-hydroxy-7,8-dihydronaphthalene  (cytosol)

8. 1-Nitronaphthalene-5,6-oxide:glutathione R-transferase, EC 2.5.1.18
   GSH + 1-Nitronaphthalene-5,6-oxide → 1-Nitro-5-hydroxy-6-glutathionyl-5,6-dihydronaphthalene  (cytosol)

9. 1-Nitronaphthalene-5,6-oxide:glutathione R-transferase, EC 2.5.1.18
   GSH + 1-Nitronaphthalene-5,6-oxide → 1-Nitro-5-glutathionyl-6-hydroxy-5,6-dihydronaphthalene  (cytosol)

10. Bromobenzene-3,4-oxide:glutathione R-transferase, EC 2.5.1.18
   GSH + Bromobenzene-3,4-oxide ⇌ 3,4-Dihydro-3-hydroxy-4-S-glutathionyl bromobenzene  (cytosol)

11. Bromobenzene-2,3-oxide:glutathione R-transferase, EC 2.5.1.18
   GSH + Bromobenzene-2,3-oxide ⇌ 2,3-Dihydro-2-S-glutathionyl-3-hydroxy bromobenzene  (cytosol)

12. Benzo[a]pyrene-4,5-oxide:glutathione R-transferase, EC 2.5.1.18
   GSH + Benzo[a]pyrene-4,5-oxide → 4,5-Dihydro-4-hydroxy-5-S-glutathionyl-benzo[a]pyrene  (cytosol)

13. Benzo[a]pyrene-7,8-diol:glutathione R-transferase, EC 2.5.1.18
   GSH + Benzo[a]pyrene-7,8-diol ⇌ H2O + 7,8-Dihydro-7-hydroxy-8-S-glutathionyl-benzo[a]pyrene  (cytosol)

14. 1,1-Dichloroethylene epoxide:glutathione R-transferase, EC 2.5.1.18
   GSH + 2,2-Dichlorooxirane ⇌ H+ + Cl- + 2-(S-Glutathionyl)acetyl chloride  (cytosol)

15. Chloroacetyl chloride:glutathione R-transferase, EC 2.5.1.18
   GSH + Chloroacetyl chloride ⇌ H+ + Cl- + S-(2-Chloroacetyl)glutathione  (cytosol)

16. Trichloroethene:glutathione R-transferase, EC 2.5.1.18
   GSH + TCE ⇌ H+ + Cl- + DCVG  (cytosol)

17. 2-(S-Glutathionyl)acetyl chloride:glutathione R-transferase, EC 2.5.1.18
   GSH + 2-(S-Glutathionyl)acetyl chloride ⇌ H+ + Cl- + 2-(S-Glutathionyl)acetyl glutathione  (cytosol)

18. 1,2-Dibromoethane:glutathione R-transferase, EC 2.5.1.18
   GSH + 1,2-Dibromoethane ⇌ H+ + 2 HBr + Glutathione episulfonium ion  (cytosol)

19. 2-Bromoacetaldehyde:glutathione R-transferase, EC 2.5.1.18
   GSH + 2-Bromoacetaldehyde ⇌ H+ + HBr + S-(Formylmethyl)glutathione  (cytosol)

20. Trichloroethanol:NAD+ oxidoreductase, EC 1.1.1.1
   NADH + H+ + Chloral hydrate → H2O + NAD + Trichloroethanol  (cytosol)

Subsystem: Metabolism of xenobiotics by cytochrome P450